Respiration in Filifactor alocis ATCC 35896
Subsystem of Filifactor alocis ATCC 35896 (cgj-tang/MAMBO_MCMC_run), a genome-scale metabolic model of Filifactor alocis ATCC 35896. It holds 3 reactions and 16 genes.
The model file names no subsystems; reactions are grouped by the subsystem or pathway that their identifiers have in BiGG, VMH, KEGG or MetaCyc, so a group may be only a fragment of its pathway.

- ADP [cytosol] + 4 proton [extracellular] + hydrogenphosphate [cytosol] -> ATP [cytosol] + Water [cytosol] + 3 proton [cytosol]. ATP synthase (four protons for one ATP) (EC 3.6.3.14), encoded by (546269.3.peg.1400 and 546269.3.peg.1401 and 546269.3.peg.1402 and 546269.3.peg.1404 and 546269.3.peg.1405 and 546269.3.peg.1406) or (546269.3.peg.1605 and 546269.3.peg.1606 and 546269.3.peg.1607 and 546269.3.peg.1608 and 546269.3.peg.1609 and 546269.3.peg.1610 and 546269.3.peg.1611 and 546269.3.peg.1612 and 546269.3.peg.1613).
- 2 Fe2+ + proton + Nicotinamide adenine dinucleotide <-> 2 Fe3+ + Nicotinamide adenine dinucleotide - reduced in the cytosol. Fe2 NAD oxidoreductase, encoded by g.26890.CDS.73.
- Reduced ferredoxin -> Oxidized ferredoxin + Hydrogen in the cytosol. hydrogen:ferredoxin oxidoreductase (EC 1.12.7.2), no gene assigned.

Genes: 546269.3.peg.1400, 546269.3.peg.1401, 546269.3.peg.1402, 546269.3.peg.1404, 546269.3.peg.1405, 546269.3.peg.1406, 546269.3.peg.1605, 546269.3.peg.1606, 546269.3.peg.1607, 546269.3.peg.1608, 546269.3.peg.1609, 546269.3.peg.1610, 546269.3.peg.1611, 546269.3.peg.1612, 546269.3.peg.1613, g.26890.CDS.73